One subsystem of AGORA2 Pseudomonas fluorescens SBW25, a genome-scale metabolic model of Pseudomonas fluorescens SBW25, version 2.01: 18 reactions and 29 genes.
Reactions are grouped by the subsystem they have in other AGORA2 strains.

reaction | equation | compartment | EC | gene rule | PMID
aldehyde dehydrogenase (aminoacetaldehyde, nad[c]) | Aminoacetaldehyde + H2O + NAD+ ⇌ Glycine + 2 H+ + NADH | cytoplasm | 1.2.1.3 | PFLU_RS11535 or PFLU_RS29420 or PFLU_RS26745 or PFLU_RS28490 or PFLU_RS15055 or PFLU_RS15075 or PFLU_RS15110 or PFLU_RS09895 | -
Acetyl-CoA:carbon-dioxide ligase (ADP-forming) | Acetyl-CoA + Carboxybiotin-carboxyl-carrier protein → Holocarboxylase (biotin covalent bound to Lys residue of apoC) + Malonyl-CoA | cytoplasm | 6.4.1.2 | PFLU_RS20535 and PFLU_RS06355 | -
2-Oxogluterate synthase | CO2 + NADH + Succinyl-CoA → 2-Oxoglutarate + CoA + NAD+ | cytoplasm | 1.2.4.2, 1.8.1.4, 2.3.1.61 | PFLU_RS08955 or PFLU_RS08965 or PFLU_RS08960 | -
alcohol dehydrogenase (glycerol) | D-Glyceraldehyde + H+ + NADH ⇌ Glycerol + NAD+ | cytoplasm | 1.1.1.1 | PFLU_RS20115 or PFLU_RS06965 or PFLU_RS10840 or PFLU_RS27395 or PFLU_RS11825 or PFLU_RS22935 | -
Lactaldehyde Dehydrogenase | H2O + (S)-lactaldehyde + NAD+ → 2 H+ + L-lactate + NADH | cytoplasm | 1.2.1.22 | PFLU_RS02715 | -
L-Lactate dehydrogenase, irreversible | 2 Ferricytochrome c + L-lactate → 2 Ferrocytochrome C + 2 H+ + Pyruvate | cytoplasm | - | PFLU_RS17610 or PFLU_RS21125 | -
D-Lactate Dehydrogenase | D-lactate + NAD+ ⇌ H+ + NADH + Pyruvate | cytoplasm | 1.1.1.28 | PFLU_RS18415 | -
pyruvate oxidase | H2O + Pyruvate + Ubiquinone-8 → Acetate + CO2 + Ubiquinol-8 | cytoplasm | 1.2.2.2 | PFLU_RS12960 | -
acetate kinase | Acetate + ATP ⇌ Acetyl phosphate + ADP | cytoplasm | 2.7.2.1 | - | -
phosphotransacetylase | Acetyl-CoA + phosphate ⇌ Acetyl phosphate + CoA | cytoplasm | 2.3.1.8 | PFLU_RS03780 | -
L-Lactate dehydrogenase (ubiquinone) | L-lactate + Ubiquinone-8 → Pyruvate + Ubiquinol-8 | cytoplasm | 1.1.2.3 | PFLU_RS21125 or PFLU_RS17610 | -
L-Lactate dehydrogenase (menaquinone) | L-lactate + Menaquinone 8 → Menaquinol 8 + Pyruvate | cytoplasm | 1.1.2.3 | PFLU_RS17610 or PFLU_RS21125 | -
Malic Enzyme (NADP) | L-malate + NADP+ → CO2 + NADPH + Pyruvate | cytoplasm | 1.1.1.40 | PFLU_RS01995 | -
phosphoenolpyruvate carboxylase, reversible | H+ + Oxaloacetate + phosphate ⇌ CO2 + H2O + Phosphoenolpyruvate | cytoplasm | 4.1.1.31 | PFLU_RS06130 | -
D-Lactate dehydrogenase irreversible | 2 Ferricytochrome c + D-lactate → 2 Ferrocytochrome C + 2 H+ + Pyruvate | cytoplasm | 1.1.2.4, 1.1.2.5 | PFLU_RS18415 | -
Hydroxyacylglutathione Hydrolase | H2O + (R)-S-lactoylglutathionate(1-) → Reduced glutathione + H+ + D-lactate | cytoplasm | 3.1.2.6 | PFLU_RS12910 | -
Lactoylglutathione Lyase | Reduced glutathione + methylglyoxal → (R)-S-lactoylglutathionate(1-) | cytoplasm | 4.4.1.5 | PFLU_RS14580 | -
D-lactate dehydrogenase | D-lactate + Ubiquinone-8 → Pyruvate + Ubiquinol-8 | cytoplasm | 1.1.2.4 | PFLU_RS18415 | -

Genes: PFLU_RS11535, PFLU_RS29420, PFLU_RS26745, PFLU_RS28490, PFLU_RS15055, PFLU_RS15075, PFLU_RS15110, PFLU_RS09895, PFLU_RS20535, PFLU_RS06355, PFLU_RS08955, PFLU_RS08965, PFLU_RS08960, PFLU_RS20115, PFLU_RS06965, PFLU_RS10840, PFLU_RS27395, PFLU_RS11825, PFLU_RS22935, PFLU_RS18415, PFLU_RS12910, PFLU_RS02715, PFLU_RS14580, PFLU_RS17610, PFLU_RS21125, PFLU_RS01995, PFLU_RS12960, PFLU_RS06130, PFLU_RS03780

Subsystem: Pyruvate metabolism